Pathway: Biosynthesis of nucleotide sugars - Sutterella megalosphaeroides
KEGG pathway sutt01250
Organism: Sutterella megalosphaeroides (Prokaryotes > Bacteria > Betaproteobacteria > Sutterella)
The steps and any description are KEGG's general ones. This genome's genes are matched to them by orthology.
Only part of this genome's gene assignments is listed here.
Class: Pathway map

## UDP-MurNAc biosynthesis, Fru-6P => UDP-MurNAc (module M00995, complete in this genome)
(1) D-Fructose 6-phosphate => D-Glucosamine 6-phosphate. L-Glutamine + D-Fructose 6-phosphate <=> L-Glutamate + D-Glucosamine 6-phosphate (R00768, EC 2.6.1.16). Catalysed by glutamine---fructose-6-phosphate transaminase (isomerizing): glmS (SUTMEG_02320).
(2) D-Glucosamine 6-phosphate => alpha-D-Glucosamine 1-phosphate. alpha-D-Glucosamine 1-phosphate <=> D-Glucosamine 6-phosphate (R02060, EC 5.4.2.10). Catalysed by phosphoglucosamine mutase: glmM (SUTMEG_20110).
(3) alpha-D-Glucosamine 1-phosphate => N-Acetyl-alpha-D-glucosamine 1-phosphate. Acetyl-CoA + alpha-D-Glucosamine 1-phosphate <=> CoA + N-Acetyl-alpha-D-glucosamine 1-phosphate (R05332, EC 2.3.1.157). Catalysed by bifunctional UDP-N-acetylglucosamine pyrophosphorylase / glucosamine-1-phosphate N-acetyltransferase: glmU (SUTMEG_02310).
(4) N-Acetyl-alpha-D-glucosamine 1-phosphate => UDP-N-acetyl-alpha-D-glucosamine. UTP + N-Acetyl-alpha-D-glucosamine 1-phosphate <=> Diphosphate + UDP-N-acetyl-alpha-D-glucosamine (R00416, EC 2.7.7.23). Catalysed by bifunctional UDP-N-acetylglucosamine pyrophosphorylase / glucosamine-1-phosphate N-acetyltransferase: glmU.
(5) UDP-N-acetyl-alpha-D-glucosamine => UDP-N-acetyl-3-(1-carboxyvinyl)-D-glucosamine. Phosphoenolpyruvate + UDP-N-acetyl-alpha-D-glucosamine <=> UDP-N-acetyl-3-(1-carboxyvinyl)-D-glucosamine + Orthophosphate (R00660, EC 2.5.1.7). Catalysed by UDP-N-acetylglucosamine 1-carboxyvinyltransferase: murA (SUTMEG_03300).
(6) UDP-N-acetyl-3-(1-carboxyvinyl)-D-glucosamine => UDP-N-acetylmuramate. UDP-N-acetylmuramate + NAD+ <=> UDP-N-acetyl-3-(1-carboxyvinyl)-D-glucosamine + NADH + H+ (R03191, EC 1.3.1.98). Catalysed by UDP-N-acetylmuramate dehydrogenase: murB (SUTMEG_07490). Alternatively: UDP-N-acetylmuramate + NADP+ <=> UDP-N-acetyl-3-(1-carboxyvinyl)-D-glucosamine + NADPH + H+ (R03192, EC 1.3.1.98). Catalysed by UDP-N-acetylmuramate dehydrogenase: murB.

## ADP-LDmanHep biosynthesis, sedoheptulose-7P => ADP-LDmanHep (module M00064, complete in this genome)
(1) Sedoheptulose 7-phosphate <=> D-glycero-beta-D-manno-Heptose 7-phosphate (R05645, EC 5.3.1.28). Catalysed by D-sedoheptulose 7-phosphate isomerase: gmhA (SUTMEG_20170).
(2) D-glycero-beta-D-manno-Heptose 7-phosphate => D-glycero-beta-D-manno-Heptose 1,7-bisphosphate. ATP + D-glycero-beta-D-manno-Heptose 7-phosphate <=> ADP + D-glycero-beta-D-manno-Heptose 1,7-bisphosphate (R05646, EC 2.7.1.167). Catalysed by D-glycero-beta-D-manno-heptose-7-phosphate kinase: waaE (SUTMEG_00490).
(3) D-glycero-beta-D-manno-Heptose 1,7-bisphosphate => D-glycero-beta-D-manno-Heptose 1-phosphate. D-glycero-beta-D-manno-Heptose 1,7-bisphosphate + H2O <=> D-glycero-beta-D-manno-Heptose 1-phosphate + Orthophosphate (R05647, EC 3.1.3.82). Catalysed by D-glycero-D-manno-heptose 1,7-bisphosphate phosphatase: gmhB (SUTMEG_00510).
(4) D-glycero-beta-D-manno-Heptose 1-phosphate => ADP-D-glycero-beta-D-manno-heptose. ATP + D-glycero-beta-D-manno-Heptose 1-phosphate <=> Diphosphate + ADP-D-glycero-beta-D-manno-heptose (R05644, EC 2.7.7.70). Catalysed by D-glycero-beta-D-manno-heptose 1-phosphate adenylyltransferase: SUTMEG_00520.
(5) ADP-D-glycero-beta-D-manno-heptose <=> ADP-L-glycero-beta-D-manno-heptose (R05176, EC 5.1.3.20). Catalysed by ADP-L-glycero-D-manno-heptose 6-epimerase: hldD (SUTMEG_00500).

## CMP-KDO biosynthesis, ribulose-5P => CMP-KDO (module M00063, complete in this genome)
(1) D-Ribulose 5-phosphate => D-Arabinose 5-phosphate. D-Arabinose 5-phosphate <=> D-Ribulose 5-phosphate (R01530, EC 5.3.1.13). Catalysed by arabinose-5-phosphate isomerase: SUTMEG_00870, SUTMEG_14560.
(2) D-Arabinose 5-phosphate => 3-Deoxy-D-manno-octulosonate 8-phosphate. 3-Deoxy-D-manno-octulosonate 8-phosphate + Orthophosphate <=> Phosphoenolpyruvate + D-Arabinose 5-phosphate + H2O (R03254, EC 2.5.1.55). Catalysed by 2-dehydro-3-deoxyphosphooctonate aldolase (KDO 8-P synthase): kdsA1 (SUTMEG_06260).
(3) 3-Deoxy-D-manno-octulosonate 8-phosphate => 3-Deoxy-D-manno-octulosonate. 3-Deoxy-D-manno-octulosonate 8-phosphate + H2O <=> 3-Deoxy-D-manno-octulosonate + Orthophosphate (R03350, EC 3.1.3.45). Catalysed by 3-deoxy-D-manno-octulosonate 8-phosphate phosphatase (KDO 8-P phosphatase): SUTMEG_00880.
(4) 3-Deoxy-D-manno-octulosonate => CMP-3-deoxy-D-manno-octulosonate. CTP + 3-Deoxy-D-manno-octulosonate <=> Diphosphate + CMP-3-deoxy-D-manno-octulosonate (R03351, EC 2.7.7.38). Catalysed by 3-deoxy-manno-octulosonate cytidylyltransferase (CMP-KDO synthetase): kdsB_1 (SUTMEG_05650), kdsB_2 (SUTMEG_14700).

## UDP-MurNAc biosynthesis, anhMurNAc => UDP-MurNAc (module M00996, complete in this genome)
(1) 1,6-Anhydro-N-acetyl-beta-muramate => N-Acetylmuramic acid 6-phosphate. ATP + 1,6-Anhydro-N-acetyl-beta-muramate + H2O <=> ADP + N-Acetylmuramic acid 6-phosphate (R12755, EC 2.7.1.170). Catalysed by anhydro-N-acetylmuramic acid kinase: anmK (SUTMEG_03620).
(2) N-Acetylmuramic acid 6-phosphate => N-Acetylmuramate. N-Acetylmuramic acid 6-phosphate + H2O <=> N-Acetylmuramate + Orthophosphate (R11785, EC 3.1.3.105). Catalysed by N-acetyl-D-muramate 6-phosphate phosphatase: SUTMEG_20420.
(3) N-Acetylmuramate => N-Acetylmuramic acid alpha-1-phosphate. N-Acetylmuramate + ATP <=> N-Acetylmuramic acid alpha-1-phosphate + ADP (R11024, EC 2.7.1.221). Catalysed by N-acetylmuramate 1-kinase: SUTMEG_00310.
(4) N-Acetylmuramic acid alpha-1-phosphate => UDP-N-acetylmuramate. N-Acetylmuramic acid alpha-1-phosphate + UTP <=> UDP-N-acetylmuramate + Diphosphate (R11025, EC 2.7.7.99). Catalysed by N-acetyl-alpha-D-muramate 1-phosphate uridylyltransferase: SUTMEG_00300.

## dTDP-L-Rha biosynthesis, Glc-1P => dTDP-L-Rha (module M00793, partly present)
(1) D-Glucose 1-phosphate => dTDP-glucose. Reaction R02328.
(2) dTDP-glucose => dTDP-4-oxo-6-deoxy-D-glucose. dTDP-glucose <=> dTDP-4-oxo-6-deoxy-D-glucose + H2O (R06513, EC 4.2.1.46). Catalysed by dTDP-glucose 4,6-dehydratase: rmlB (SUTMEG_04910).
(3) dTDP-4-oxo-6-deoxy-D-glucose <=> dTDP-4-dehydro-beta-L-rhamnose (R06514, EC 5.1.3.13). Catalysed by dTDP-4-dehydrorhamnose 3,5-epimerase: SUTMEG_04580.
(4) dTDP-4-dehydro-beta-L-rhamnose => dTDP-L-rhamnose. dTDP-L-rhamnose + NADP+ <=> dTDP-4-dehydro-beta-L-rhamnose + NADPH + H+ (R02777, EC 1.1.1.133). Catalysed by dTDP-4-dehydrorhamnose reductase: SUTMEG_00620.

## UDP-Glc biosynthesis, Glc => UDP-Glc (module M00549, partly present)
(1) alpha-D-Glucose => alpha-D-Glucose 6-phosphate. Reaction R01786 or R02189.
(2) alpha-D-Glucose 6-phosphate => D-Glucose 1-phosphate. D-Glucose 1-phosphate <=> alpha-D-Glucose 6-phosphate (R00959, EC 5.4.2.2). Catalysed by phosphomannomutase / phosphoglucomutase: pgm (SUTMEG_00480).
(3) D-Glucose 1-phosphate => UDP-glucose. UTP + D-Glucose 1-phosphate <=> Diphosphate + UDP-glucose (R00289, EC 2.7.7.9). Catalysed by UTP--glucose-1-phosphate uridylyltransferase: SUTMEG_00530.

## GDP-DDmanHep biosynthesis, sedoheptulose-7P => GDP-DDmanHep (module M01028, partly present)
(1) Sedoheptulose 7-phosphate <=> D-glycero-alpha-D-manno-Heptose 7-phosphate (R09769, EC 5.3.1.28). Catalysed by D-sedoheptulose 7-phosphate isomerase: gmhA.
(2) D-glycero-alpha-D-manno-Heptose 7-phosphate => D-glycero-alpha-D-manno-Heptose 1,7-bisphosphate. Reaction R09770.
(3) D-glycero-alpha-D-manno-Heptose 1,7-bisphosphate => D-glycero-alpha-D-manno-Heptose 1-phosphate. D-glycero-alpha-D-manno-Heptose 1,7-bisphosphate + H2O <=> D-glycero-alpha-D-manno-Heptose 1-phosphate + Orthophosphate (R09771, EC 3.1.3.83). Catalysed by D-glycero-D-manno-heptose 1,7-bisphosphate phosphatase: gmhB.
(4) D-glycero-alpha-D-manno-Heptose 1-phosphate => GDP-D-glycero-alpha-D-manno-heptose. Reaction R09772.

## Further reactions
  D-Mannose 6-phosphate <=> D-Mannose 1-phosphate (R01818, EC 5.4.2.8). Catalysed by phosphomannomutase / phosphoglucomutase: pgm.
  UDP-glucose <=> UDP-alpha-D-galactose (R00291, EC 5.1.3.2). Catalysed by UDP-glucose 4-epimerase: galE (SUTMEG_00610).
  alpha-D-Glucose 6-phosphate <=> D-Fructose 6-phosphate (R13199, EC 5.3.1.9). Catalysed by glucose-6-phosphate isomerase: pgi (SUTMEG_00470).
  N-Acetyl-D-glucosamine => N-Acetyl-alpha-D-glucosamine 1-phosphate. N-Acetyl-D-glucosamine + ATP <=> N-Acetyl-alpha-D-glucosamine 1-phosphate + ADP (R08968, EC 2.7.1.162, 2.7.1.-). Catalysed by N-acetylmuramate 1-kinase: SUTMEG_00310.

## Modules complete in this genome
  CMP-KDO biosynthesis, ribulose-5P => CMP-KDO (M00063)
  ADP-LDmanHep biosynthesis, sedoheptulose-7P => ADP-LDmanHep (M00064)
  UDP-GlcNAc biosynthesis, prokaryotes, Fru-6P => UDP-GlcNAc (M00909)
  UDP-MurNAc biosynthesis, Fru-6P => UDP-MurNAc (M00995)
  UDP-MurNAc biosynthesis, anhMurNAc => UDP-MurNAc (M00996)
